AGORA2 Escherichia coli DEC1B: Alanine and aspartate metabolism
Organism: Escherichia coli DEC1B
12 reactions and 18 genes.

- L-alanine <-> D-alanine in the cytosol. Alanine Racemase (EC 5.1.1.1), encoded by 868134.3.1389.peg or 868134.3.4742.peg.
- 2 D-alanine + ATP -> ADP + D-Alanyl-D-alanine + proton + hydrogenphosphate in the cytosol. D-alanine--D-alanine ligase (EC 6.3.2.4), no gene assigned.
- D-alanine + Flavin adenine dinucleotide oxidized + Water -> Flavin adenine dinucleotide reduced + Ammonium + Pyruvate in the cytosol. D-Amino acid dehydrogenase (EC 1.4.99.1), encoded by BC88_RS17530 or WP_001266920.1.
- N-acetyl-L-aspartate(2-) + Water -> Acetate + L-aspartate in the cytosol. N-Acetyl-L-Aspartate Amidohydrolase (EC 3.5.1.15), encoded by BC88_RS14800.
- L-aspartate + ATP + L-citrulline -> AMP + N(omega)-(L-Arginino)succinate + proton + Diphosphate in the cytosol. Argininosuccinate Synthase (EC 6.3.4.5), encoded by 868134.3.3710_23.peg.
- N(omega)-(L-Arginino)succinate <-> L-arginine + Fumarate in the cytosol. Argininosuccinate Lyase (EC 4.3.2.1), encoded by 868134.3.1350_25.peg or 868134.3.4593_26.peg.
- L-aspartate + ATP + L-glutamine + Water -> AMP + L-asparagine + L-glutamate + proton + Diphosphate in the cytosol. Asparagine Synthase (Glutamine-Hydrolysing) (EC 6.3.5.4), encoded by 868134.3.688_11.peg.
- L-aspartate + ATP + Ammonium <-> ADP + L-asparagine + proton + hydrogenphosphate in the cytosol. L Aspartate ammonia ligase ADP forming, encoded by BC88_RS08070.
- L-asparagine + Water -> L-aspartate + Ammonium in the cytosol. L-Asparagine Amidohydrolase / Cyanoamino Acid Metabolism / Nitrogen Metabolism Ec:3.5.1.1 Ec:3.5.1.38, encoded by 868134.3.2003_16.peg or 868134.3.3357_15.peg.
- L-aspartate + ATP + Ammonium -> AMP + L-asparagine + proton + Diphosphate in the cytosol. asparagine synthetase (EC 6.3.1.1), encoded by 868134.3.4357.peg.
- L-aspartate -> Fumarate + Ammonium in the cytosol. L-aspartase (EC 4.3.1.1), encoded by BC88_RS01720 or WP_000069437.1.
- 2-Oxoglutarate + L-aspartate <-> L-glutamate + Oxaloacetate in the cytosol. Aspartate Transaminase (EC 2.6.1.1), encoded by 868134.3.1060.peg or 868134.3.3041.peg or 868134.3.3042.peg.